AGORA 1.03 Streptococcus uberis 0140J: Lysine metabolism
Organism: Streptococcus uberis 0140J
11 reactions and 6 genes.

reaction | equation | compartment | EC | gene rule | PMID
Lysine biosynthesis AAA pathway 2/AcetylCoA to Lysine | N2-Acetyl-L-aminoadipyl-delta-phosphate + Nicotinamide adenine dinucleotide phosphate - reduced → N2-Acetyl-L-aminoadipate semialdehyde + Nicotinamide adenine dinucleotide phosphate + hydrogenphosphate | cytosol | - | g.405.peg.1504 | -
N-acetyl-L,L-diaminopimelate deacetylase irreversible | Water + N6-Acetyl-LL-2,6-diaminoheptanedioate → LL-2,6-Diaminoheptanedioate + acetate | cytosol | - | g.405.peg.767 | -
diaminopimelate epimerase | LL-2,6-Diaminoheptanedioate ⇌ meso-2,6-Diaminoheptanedioate | cytosol | 5.1.1.7 | - | -
diaminopimelate decarboxylase | meso-2,6-Diaminoheptanedioate + proton → carbon dioxide + L-lysinium(1+) | cytosol | 4.1.1.20 | g.405.peg.1309 | -
lysine decarboxylase | proton + L-lysinium(1+) → 1,5-Diaminopentane + carbon dioxide | cytosol | 4.1.1.18 | g.405.peg.712 | -
dihydrodipicolinate synthase | L-Aspartate 4-semialdehyde + pyruvate → 2,3-Dihydrodipicolinate + 2 Water + proton | cytosol | - | - | -
dihydrodipicolinate reductase (NADPH) | 2,3-Dihydrodipicolinate + proton + Nicotinamide adenine dinucleotide phosphate - reduced → Nicotinamide adenine dinucleotide phosphate + 2,3,4,5-Tetrahydrodipicolinate | cytosol | 1.3.1.26 | g.405.peg.156 | -
L,L-diaminopimelate aminotransferase (irreversible) | L-glutamate(1-) + Water + proton + 2,3,4,5-Tetrahydrodipicolinate → LL-2,6-Diaminoheptanedioate + 2-Oxoglutarate | cytosol | - | - | -
Acetyl-L,L-diaminopimelate aminotransferase | 2-Oxoglutarate + N6-Acetyl-LL-2,6-diaminoheptanedioate ⇌ N Acetyl L 2 amino 6 oxopimelate + L-glutamate(1-) | cytosol | - | g.405.peg.812 | -
2,3,4,5-Tetrahydrodipicolinate conversion to L-2-Amino-6-oxopimelate (spontaneous) | Water + proton + 2,3,4,5-Tetrahydrodipicolinate → L-2-Amino-6-oxopimelate | cytosol | - | - | -
L-2-Amino-6-oxopimelate conversion to 2,3,4,5-Tetrahydrodipicolinate (spontaneous) | L-2-Amino-6-oxopimelate → Water + proton + 2,3,4,5-Tetrahydrodipicolinate | cytosol | - | unknown gene | -

Genes: g.405.peg.1504, g.405.peg.812, g.405.peg.767, g.405.peg.1309, g.405.peg.156, g.405.peg.712